One subsystem of Path2Models BMID000000142015, a genome-scale metabolic model of Chlamydia trachomatis serovar A (strain A2497): 1 reaction and 1 gene.
The model assigns no subsystems; reactions are grouped by the KEGG pathway of their KEGG reaction, so a group may be only a fragment of its pathway. Arrows are two-way because the pipeline did not curate directions.

- H2O + 3-phenylphenol + NADP(+) <=> H(+) + dioxygen + NADPH + toluene in the intracellular. Toluene,NADPH:oxogen oxidoreductase (3-hydroxylating) (EC 1.14.13.-), encoded by CTR_5991. KEGG R03562.

Subsystem: Toluene degradation